Cardiolipin Biosynthesis CL(20:2(11Z,14Z)/18:0/18:4(6Z,9Z,12Z,15Z)/18:1(9Z)) (SMP0318457)

Organism: Mus musculus
Category: Metabolite Pathway / Metabolic

Description:
Cardiolipin (CL) is an important component of the inner mitochondrial membrane where it constitutes about 20% of the total lipid composition. It is essential for the optimal function of numerous enzymes that are involved in mitochondrial energy metabolism (Wikipedia). Cardiolipin biosynthesis occurs mainly in the mitochondria, but there also exists an alternative synthesis route for CDP-diacylglycerol that takes place in the endoplasmic reticulum. This second route may supplement this pathway. All membrane-localized enzymes are coloured dark green in the image. First, dihydroxyacetone phosphate (or glycerone phosphate) from glycolysis is used by the cytosolic enzyme glycerol-3-phosphate dehydrogenase [NAD(+)] to synthesize sn-glycerol 3-phosphate. Second, the mitochondrial outer membrane enzyme glycerol-3-phosphate acyltransferase esterifies an acyl-group to the sn-1 position of sn-glycerol 3-phosphate to form 1-acyl-sn-glycerol 3-phosphate (lysophosphatidic acid or LPA). Third, the enzyme 1-acyl-sn-glycerol-3-phosphate acyltransferase converts LPA into phosphatidic acid (PA or 1,2-diacyl-sn-glycerol 3-phosphate) by esterifying an acyl-group to the sn-2 position of the glycerol backbone. PA is then transferred to the inner mitochondrial membrane to continue cardiolipin synthesis. Fourth, magnesium-dependent phosphatidate cytidylyltransferase catalyzes the conversion of PA into CDP-diacylglycerol. Fifth, CDP-diacylglycerol--glycerol-3-phosphate 3-phosphatidyltransferase synthesizes phosphatidylglycerophosphate (PGP). Sixth, phosphatidylglycerophosphatase and protein-tyrosine phosphatase dephosphorylates PGP to form phosphatidylglycerol (PG). Last, cardiolipin synthase catalyzes the synthesis of cardiolipin by transferring a phosphatidyl group from a second CDP-diacylglycerol to PG. It requires a divalent metal cation cofactor.

Reactions among these elements:
1. Dihydroxyacetone phosphate + NADH => Glycerol 3-phosphate + NAD; catalyst: Glycerol-3-phosphate dehydrogenase [NAD(+)], cytoplasmic (Gpd1)
2. Eicosadienoyl-CoA + Glycerol 3-phosphate => Coenzyme A + LysoPA(20:2(11Z,14Z)/0:0); catalyst: Glycerol-3-phosphate acyltransferase (Gpam)

Proteins:
Glycerol-3-phosphate dehydrogenase [NAD(+)], cytoplasmic (Gpd1, P13707); Glycerol-3-phosphate dehydrogenase [NAD(+)], cytoplasmic (Gpd1, Q5DTS5); 1-Acyl-sn-glycerol-3-phosphate acyltransferase epsilon (Agpat5, Q9D1E8); 1-acyl-sn-glycerol-3-phosphate acyltransferase epsilon (Agpat5, Q8CGN6); Phosphatidate cytidylyltransferase 2 (Cds2, Q99L43); Phosphatidate cytidylyltransferase 2 (Cds2, Q6NSU1); CDP-diacylglycerol--glycerol-3-phosphate 3-phosphatidyltransferase, mitochondrial (Pgs1, Q8BHF7); CDP-diacylglycerol--glycerol-3-phosphate 3-phosphatidyltransferase, mitochondrial (Pgs1, Q8R4R7); Phosphatidylglycerophosphatase and protein-tyrosine phosphatase 1 (Ptpmt1, Q66GT5); Phosphatidylglycerophosphatase and protein-tyrosine phosphatase 1 (Ptpmt1, Q9D622); Glycerol-3-phosphate acyltransferase; Cardiolipin synthase

Genes in the diagram:
Gpam, Crls1

Metabolites:
Coenzyme A; Cytidine monophosphate; Cytidine triphosphate; Dihydroxyacetone phosphate; Eicosadienoyl-CoA; Glycerol 3-phosphate; Hydrogen Ion; LysoPA(20:2(11Z,14Z)/0:0); NAD; NADH; PA(20:2(11Z,14Z)/18:0); PG(16:0/16:0); Phosphate; Pyrophosphate; Stearoyl-CoA; Water

References:
PMID 3027100, PMID 3755721, PMID 3015943, PMID 1721057, PMID 16682971, PMID 16141072